AGORA2 Escherichia coli 99 1753: Lipopolysaccharide biosynthesis
Organism: Escherichia coli 99 1753
30 reactions and 31 genes.

reaction | equation | compartment | EC | gene rule | PMID
KDOPSr: 3-deoxy-D-manno-octulosonic-acid 8-phosphate synthease, reversible | D-Arabinose 5-phosphate + Water + Phosphoenolpyruvate <=> 3-Deoxy-D-manno-octulosonate 8-phosphate + hydrogenphosphate | cytosol | 2.5.1.55 | BB95_RS15700 | -
KDOPP: 3-deoxy-manno-octulosonate-8-phosphatase | Water + 3-Deoxy-D-manno-octulosonate 8-phosphate => 3-Deoxy-D-manno-2-octulosonate + hydrogenphosphate | cytosol | 3.1.3.45 | BB95_RS05640 | -
KDOCT2: 3-deoxy-manno-octulosonate cytidylyltransferase | CTP + 3-Deoxy-D-manno-2-octulosonate => CMP-3-deoxy-D-manno-octulosonate + Diphosphate | cytosol | 2.7.7.38 | (BB95_RS18105 or WP_000011613.1) or (BB95_RS0123655 or WP_000890958.1 or BB95_RS14720 or WP_000922446.1) | -
CDOSKT: 3-deoxy-D-manno-octulosonic acid transferase | CMP-3-deoxy-D-manno-octulosonate + KDO-lipid IV(A) <=> CMP + proton + KDO(2)-lipid IV(A) | cytosol | 2.4.99.13 | - | -
EDTXS1: Endotoxin Synthesis (lauroyl transferase) | Dodecanoyl-ACP (n-C12:0ACP) + KDO(2)-lipid IV(A) => acyl carrier protein + KDO(2)-lipid IV(A) with laurate | cytosol | 2.3.1.- | BB95_RS09370 or BB95_RS16670 or BB95_RS12435 or BB95_RS0126045 | -
EDTXS2: Endotoxin Synthesis (myristoyl transferase) | KDO(2)-lipid IV(A) with laurate + Myristoyl-ACP (n-C14:0ACP) => acyl carrier protein + KDO(2)-lipid (A) | cytosol | 2.3.1.- | WP_000448391.1 | -
HEPT1: heptosyltransferase I (LPS core synthesis) | ADP-L-glycero-D-manno-heptose + KDO(2)-lipid (A) => ADP + proton + heptosyl-kdo2-lipidA | cytosol | 2.4.1.- | BB95_RS03805 | -
HEPT2: heptosyltransferase II (LPS core synthesis) | ADP-L-glycero-D-manno-heptose + heptosyl-kdo2-lipidA => ADP + proton + heptosyl-heptosyl-kdo2-lipidA | cytosol | 2.4.1.- | BB95_RS03810 | -
HEPK1: LPS heptose kinase I (LPS core synthesis) | ATP + heptosyl-heptosyl-kdo2-lipidA => ADP + proton + phospho-heptosyl-heptosyl-kdo2-lipidA | cytosol | 2.7.1.166 | BB95_RS03785 | -
HEPT3: heptosyltransferase III (LPS core synthesis) | ADP-L-glycero-D-manno-heptose + phospho-heptosyl-heptosyl-kdo2-lipidA => ADP + proton + heptosyl-phospho-heptosyl-heptosyl-kdo2-lipidA | cytosol | 2.4.1.- | BB95_RS03775 | -
HEPK2: LPS heptose kinase II (LPS core synthesis) | ATP + heptosyl-phospho-heptosyl-heptosyl-kdo2-lipidA => ADP + proton + phospho-heptosyl-phospho-heptosyl-heptosyl-kdo2-lipidA | cytosol | 2.7.1.167 | - | -
MOAT3C: 3-deoxy-D-manno-octulosonic acid transferase III (LPS core biosynthesis) | CMP-3-deoxy-D-manno-octulosonate + phospho-heptosyl-phospho-heptosyl-heptosyl-kdo2-lipidA => CMP + proton + kdo-phospho-heptosyl-phospho-heptosyl-heptosyl-kdo2-lipidA | cytosol | 2.4.99.12 | - | -
RHAT1: rhamnosyltransferase I (LPS core biosynthesis) | dTDP-L-rhamnose + kdo-phospho-heptosyl-phospho-heptosyl-heptosyl-kdo2-lipidA => dTDP + proton + inner core oligosaccharide lipid A (E coli) | cytosol | 2.4.1.- | - | -
GLCTR1: glucosyltransferase I (LPS core synthesis) | inner core oligosaccharide lipid A (E coli) + UDPglucose => glucosyl-inner core oligosaccharide lipid A + proton + UDP | cytosol | 2.4.1.- | BB95_RS03780 | -
GALT1: galactosyltransferase I (LPS core synthesis) | glucosyl-inner core oligosaccharide lipid A + UDPglucose => galactosyl-glucosyl-inner core oligosaccharide lipid A + proton + UDP | cytosol | 2.4.1.- | - | -
GLCTR2: glucosyltransferase II (LPS core synthesis) | galactosyl-glucosyl-inner core oligosaccharide lipid A + UDPglucose => glucosyl-galactosyl-glucosyl-inner core oligosaccharide lipid A + proton + UDP | cytosol | 2.4.1.- | - | -
GLCTR3: glucosyltransferase III (LPS core synthesis) | glucosyl-galactosyl-glucosyl-inner core oligosaccharide lipid A + UDPglucose => glucosyl-glucosyl-galactosyl-glucosyl-inner core oligosaccharide lipid A + proton + UDP | cytosol | 2.4.1.- | - | -
HEPT4: heptosyltransferase IV (LPS core synthesis) | ADP-L-glycero-D-manno-heptose + glucosyl-glucosyl-galactosyl-glucosyl-inner core oligosaccharide lipid A => ADP + core oligosaccharide lipid A + proton | cytosol | 2.4.1.56 | BB95_RS03795 | -
MOAT: 3-deoxy-D-manno-octulosonic acid transferase | CMP-3-deoxy-D-manno-octulosonate + 2,3,23-Tetrakis(beta-hydroxymyristoyl)-D-glucosaminyl-1,6-beta-D-glucosamine 1,4-bisphosphate => CMP + proton + KDO-lipid IV(A) | cytosol | 2.4.99.12 | - | -
S7PIr: sedoheptulose 7-phosphate isomerase (reversible) | Sedoheptulose 7-phosphate <=> D-Glycero-D-manno-heptose 7-phosphate | cytosol | 5.3.1.- | - | -
GMHEPK: D-glycero-D-manno-heptose 7-phosphate kinase | ATP + D-Glycero-D-manno-heptose 7-phosphate => ADP + D-Glycero-D-manno-heptose 1,7-bisphosphate + proton | cytosol | 2.7.1.167, 2.7.7.70 | - | -
GMHEPPA: D-glycero-D-manno-heptose 1,7-bisphosphate phosphatase | D-Glycero-D-manno-heptose 1,7-bisphosphate + Water => D-Glycero-D-manno-heptose 1-phosphate + hydrogenphosphate | cytosol | 3.1.3.82, 3.1.3.83 | BB95_RS21965 or WP_001302045.1 | -
GMHEPAT: D-glycero-D-manno-hepose 1-phosphate adenyltransferase | ATP + D-Glycero-D-manno-heptose 1-phosphate + proton => ADP-D-glycero-D-manno-heptose + Diphosphate | cytosol | 2.7.1.167, 2.7.7.70 | - | -
AGMHE: ADP-D-glycero-D-manno-heptose epimerase | ADP-D-glycero-D-manno-heptose => ADP-L-glycero-D-manno-heptose | cytosol | 5.1.3.20 | BB95_RS03815 or WP_001301833.1 | -
TDPDRRr: dTDP-4-dehydrorhamnose reductase, reversible | dTDP-4-dehydro-6-deoxy-L-mannose(2-) + proton + Nicotinamide adenine dinucleotide phosphate - reduced <=> dTDP-L-rhamnose + Nicotinamide adenine dinucleotide phosphate | cytosol | 1.1.1.133 | - | -
UHGADA: UDP-3-O-acetylglucosamine deacetylase | Water + UDP-3-O-(3-hydroxytetradecanoyl)-N-acetylglucosamine => Acetate + UDP-3-O-(3-hydroxytetradecanoyl)-D-glucosamine | cytosol | 3.5.1.108 | WP_000595482.1 or BB95_RS22460 | -
U23GAAT: UDP-3-O-(3-hydroxymyristoyl)glucosamine acyltransferase | (R)-3-Hydroxytetradecanoyl-[acyl-carrier protein] + UDP-3-O-(3-hydroxytetradecanoyl)-D-glucosamine => acyl carrier protein + proton + UDP-2,3-bis(3-hydroxytetradecanoyl)glucosamine | cytosol | 2.3.1.191 | BB95_RS22075 | -
LPADSS: Lipid A disaccaride synthase | 2,3-Bis(3-hydroxytetradecanoyl)-beta-D-glucosaminyl 1-phosphate + UDP-2,3-bis(3-hydroxytetradecanoyl)glucosamine => proton + Lipid A Disaccharide + UDP | cytosol | 2.4.1.182 | BB95_RS22060 or WP_000139661.1 | -
TDSK: Tetraacyldisaccharide 4kinase | ATP + Lipid A Disaccharide => ADP + proton + 2,3,23-Tetrakis(beta-hydroxymyristoyl)-D-glucosaminyl-1,6-beta-D-glucosamine 1,4-bisphosphate | cytosol | 2.7.1.130 | WP_000570541.1 or BB95_RS18120 | -
USHD: UDP-sugar hydrolase | Water + UDP-2,3-bis(3-hydroxytetradecanoyl)glucosamine => 2 proton + 2,3-Bis(3-hydroxytetradecanoyl)-beta-D-glucosaminyl 1-phosphate + UMP | cytosol | 3.6.1.45 | BB95_RS20180 | -

Genes: BB95_RS03815, WP_001301833.1, BB95_RS09370, BB95_RS16670, BB95_RS12435, BB95_RS0126045, WP_000448391.1, BB95_RS03780, BB95_RS21965, WP_001302045.1, BB95_RS03785, BB95_RS03805, BB95_RS03810, BB95_RS03775, BB95_RS03795, BB95_RS18105, WP_000011613.1, BB95_RS0123655, WP_000890958.1, BB95_RS14720, WP_000922446.1, BB95_RS05640, BB95_RS15700, BB95_RS22060, WP_000139661.1, WP_000570541.1, BB95_RS18120, BB95_RS22075, WP_000595482.1, BB95_RS22460, BB95_RS20180